Ascorbate and aldarate metabolism - Streptomyces sp. CFMR 7
KEGG pathway scz00053
Organism: Streptomyces sp. CFMR 7 (Prokaryotes > Bacteria > Actinomycetota > Streptomyces)
Genes are placed on KEGG's reference pathway by orthology. The organism may not use every step.
Class: Metabolism > Carbohydrate metabolism

Reactions:
- UDP-glucose => UDP-glucuronate. UDP-glucose + H2O + 2 NAD+ <=> UDP-glucuronate + 2 NADH + 2 H+ (R00286, EC 1.1.1.22). Catalysed by UDPglucose 6-dehydrogenase: ABE83_05420, ABE83_22775.
- L-Ribulose 5-phosphate <=> D-Xylulose 5-phosphate (R05850, EC 5.1.3.4). Catalysed by L-ribulose-5-phosphate 4-epimerase: ABE83_06520.
- D-Glucuronolactone <=> D-Glucarate. D-Glucuronolactone + NAD+ + 2 H2O <=> D-Glucarate + NADH + H+ (R02957, EC 1.2.1.3). Catalysed by aldehyde dehydrogenase (NAD+): ABE83_20545, ABE83_29505, ABE83_24895, ABE83_30755, ABE83_20350, ABE83_12820, ABE83_26285.
- 5-Dehydro-4-deoxy-D-glucarate <=> 2,5-Dioxopentanoate. 5-Dehydro-4-deoxy-D-glucarate <=> 2,5-Dioxopentanoate + H2O + CO2 (R02279, EC 4.2.1.41). Catalysed by 5-dehydro-4-deoxyglucarate dehydratase: ABE83_33365, ABE83_05125.
- 2,5-Dioxopentanoate <=> 2-Oxoglutarate. 2,5-Dioxopentanoate + NADP+ + H2O <=> 2-Oxoglutarate + NADPH + H+ (R00264, EC 1.2.1.26, 1.2.1.3). Catalysed by aldehyde dehydrogenase (NAD+): ABE83_20545, ABE83_29505, ABE83_24895, ABE83_30755, ABE83_20350, ABE83_12820, ABE83_26285; 2,5-dioxopentanoate dehydrogenase: ABE83_33360.
